iAK888 (pwendering/respiration_modelling): Peptidoglycan Biosynthesis
Organism: an organism or community that the file does not name
8 reactions and 15 genes.

- ATP + UDP-N-acetylmuramoyl-L-alanyl-D-glutamate + meso-diaminopimelate => ADP + H+ + phosphate + UDP-N-acetylmuramoyl-L-alanyl-D-gamma-glutamyl-meso-2,6-diaminopimelate in the cytoplasm. UDP-MurNac-tripeptide synthetase (EC 6.3.2.13), encoded by SPLC1_S500760.
- ATP + D-alanyl-D-alanine + UDP-N-acetylmuramoyl-L-alanyl-D-gamma-glutamyl-meso-2,6-diaminopimelate => ADP + H+ + phosphate + UDP-N-acetylmuramoyl-L-alanyl-D-glutamyl-meso-2,6-diaminopimelyl-D-alanyl-D-alanine in the cytoplasm. UDP-N-acetylmuramoylalanyl-D-glutamyl-2,6-diaminopimelate-D-alanyl-D-alanyl ligase (EC 6.3.2.10), encoded by SPLC1_S530950.
- UDP-N-acetylmuramoyl-L-alanyl-D-glutamyl-meso-2,6-diaminopimelyl-D-alanyl-D-alanine + undecaprenyl-phosphate => UMP + N-acetylmuramoyl-L-alanyl-D-glutamyl-meso-2,6-diaminopimelyl-D-alanyl-D-alanine-diphosphoundecaprenol in the cytoplasm. phospho-N-acetylmuramoyl-pentapeptide-transferase (EC 2.7.8.13), encoded by SPLC1_S204530.
- UDP-N-acetyl-D-glucosamine + N-acetylmuramoyl-L-alanyl-D-glutamyl-meso-2,6-diaminopimelyl-D-alanyl-D-alanine-diphosphoundecaprenol => H+ + UDP + peptidoglycan in the cytoplasm. UDP-N-acetylglucosamine-N-acetylmuramyl-(pentapeptide) pyrophosphoryl-undecaprenol N-acetylglucosamine transferase (EC 2.4.1.227), encoded by SPLC1_S420250.
- 2 peptidoglycan [cytoplasm] => 2 H+ [cytoplasm] + 2 undecaprenyl-diphosphate [cytoplasm] + two linked disacharide pentapeptide murein units (uncrosslinked, middle of chain) [periplasm]. murein polymerizing transglycosylase, encoded by (SPLC1_S530350 and SPLC1_S520460) or (SPLC1_S270060 and SPLC1_S520460) or (SPLC1_S520460 and SPLC1_S010680).
- two linked disacharide pentapeptide murein units (uncrosslinked, middle of chain) => D-alanine + two disacharide linked murein units, pentapeptide crosslinked tetrapeptide (A2pm->D-ala) (middle of chain) in the periplasm. penicillin-binding protein, encoded by SPLC1_S205280 or SPLC1_S530820 or SPLC1_S202430.
- two disacharide linked murein units, pentapeptide crosslinked tetrapeptide (A2pm->D-ala) (middle of chain) + H2O => D-alanine + two disacharide linked murein units, tetrapeptide corsslinked tetrapeptide (A2pm->D-ala) (middle of chain) in the periplasm. D-alanyl-D-alanine carboxypeptidase (EC 3.4.16.4), encoded by SPLC1_S202360 or SPLC1_S590220 or SPLC1_S543070.
- H2O + undecaprenyl-diphosphate => H+ + phosphate + undecaprenyl-phosphate in the cytoplasm. undecaprenyl pyrophosphate phosphatase (EC 3.6.1.27), encoded by SPLC1_S510970.

Genes: SPLC1_S500760, SPLC1_S530950, SPLC1_S204530, SPLC1_S420250, SPLC1_S530350, SPLC1_S520460, SPLC1_S270060, SPLC1_S010680, SPLC1_S205280, SPLC1_S530820, SPLC1_S202430, SPLC1_S202360, SPLC1_S590220, SPLC1_S543070, SPLC1_S510970